Terpenoid backbone biosynthesis in Saccharomyces cerevisiae S288C
Subsystem of The Consensus Genome-Scale Metabolic Model of Yeast (hongzhonglu/digital_cell_course), a genome-scale metabolic model of Saccharomyces cerevisiae S288C. It holds 35 reactions and 15 genes.

1. CAAX farnesyltransferase (r_0249), EC 2.5.1.58
   4-hydroxybenzoate + nonaprenyl diphosphate → diphosphate + nonaprenyl 4-hydroxybenzoate  (cytoplasm)
   Genes: RAM1 and RAM2
   Evidence: PMID 1763050
   Note: model.S(601,221) curated (PR #222) | rxnDirection curated (PR #227)

2. cis-prenyltransferase step 01 (r_0281), EC 2.5.1.87
   farnesyl diphosphate + isopentenyl diphosphate → diphosphate + geranylgeranyl diphosphate  (lipid particle)
   Genes: RER2 or SRT1
   Evidence: PMID 12702274

3. cis-prenyltransferase step 02 (r_0282), EC 2.5.1.87
   geranylgeranyl diphosphate + isopentenyl diphosphate → diphosphate + pentaprenyl diphosphate  (lipid particle)
   Genes: RER2 or SRT1
   Evidence: PMID 12702274

4. cis-prenyltransferase step 03 (r_0283), EC 2.5.1.87
   isopentenyl diphosphate + pentaprenyl diphosphate → diphosphate + hexaprenyl diphosphate  (lipid particle)
   Genes: RER2 or SRT1
   Evidence: PMID 12702274

5. cis-prenyltransferase step 04 (r_0284), EC 2.5.1.87
   hexaprenyl diphosphate + isopentenyl diphosphate → diphosphate + heptaprenyl diphosphate  (lipid particle)
   Genes: RER2 or SRT1
   Evidence: PMID 12702274

6. cis-prenyltransferase step 05 (r_0285), EC 2.5.1.87
   heptaprenyl diphosphate + isopentenyl diphosphate → diphosphate + octaprenyl diphosphate  (lipid particle)
   Genes: RER2 or SRT1
   Evidence: PMID 12702274

7. cis-prenyltransferase step 06 (r_0286), EC 2.5.1.87
   isopentenyl diphosphate + octaprenyl diphosphate → diphosphate + nonaprenyl diphosphate  (lipid particle)
   Genes: RER2 or SRT1
   Evidence: PMID 12702274

8. cis-prenyltransferase step 07 (r_0287), EC 2.5.1.87
   isopentenyl diphosphate + nonaprenyl diphosphate → decaprenyl diphosphate + diphosphate  (lipid particle)
   Genes: RER2 or SRT1
   Evidence: PMID 12702274

9. cis-prenyltransferase step 08 (r_0288), EC 2.5.1.87
   decaprenyl diphosphate + isopentenyl diphosphate → diphosphate + undecaprenyl diphosphate  (lipid particle)
   Genes: RER2 or SRT1
   Evidence: PMID 12702274

10. cis-prenyltransferase step 09 (r_0289), EC 2.5.1.87
   isopentenyl diphosphate + undecaprenyl diphosphate → diphosphate + dodecaprenyl diphosphate  (lipid particle)
   Genes: RER2 or SRT1
   Evidence: PMID 12702274

11. cis-prenyltransferase step 10 (r_0290), EC 2.5.1.87
   dodecaprenyl diphosphate + isopentenyl diphosphate → diphosphate + tridecaprenyl diphosphate  (lipid particle)
   Genes: RER2 or SRT1
   Evidence: PMID 12702274

12. cis-prenyltransferase step 11 (r_0291), EC 2.5.1.87
   isopentenyl diphosphate + tridecaprenyl diphosphate → diphosphate + tetradecaprenyl diphosphate  (lipid particle)
   Genes: RER2 or SRT1
   Evidence: PMID 12702274

13. cis-prenyltransferase step 12 (r_0292), EC 2.5.1.87
   isopentenyl diphosphate + tetradecaprenyl diphosphate → diphosphate + pentadecaprenyl diphosphate  (lipid particle)
   Genes: RER2 or SRT1
   Evidence: PMID 12702274

14. cis-prenyltransferase step 13 (r_0293), EC 2.5.1.87
   isopentenyl diphosphate + pentadecaprenyl diphosphate → diphosphate + hexadecaprenyl diphosphate  (lipid particle)
   Genes: RER2 or SRT1
   Evidence: PMID 12702274

15. cis-prenyltransferase step 14 (r_0294), EC 2.5.1.87
   hexadecaprenyl diphosphate + isopentenyl diphosphate ⇌ diphosphate + heptadecaprenyl diphosphate  (lipid particle)
   Genes: RER2 or SRT1
   Evidence: PMID 12702274

16. cis-prenyltransferase step 15 (r_0295), EC 2.5.1.87
   heptadecaprenyl diphosphate + isopentenyl diphosphate ⇌ diphosphate + octadecaprenyl diphosphate  (lipid particle)
   Genes: RER2 or SRT1
   Evidence: PMID 12702274

17. cis-prenyltransferase step 16 (r_0296), EC 2.5.1.87
   isopentenyl diphosphate + octadecaprenyl diphosphate → diphosphate + nonadecaprenyl diphosphate  (lipid particle)
   Genes: RER2 or SRT1
   Evidence: PMID 12702274

18. cis-prenyltransferase step 17 (r_0297), EC 2.5.1.87
   isopentenyl diphosphate + nonadecaprenyl diphosphate → diphosphate + icosaprenyl diphosphate  (lipid particle)
   Genes: RER2 or SRT1
   Evidence: PMID 12702274

19. cis-prenyltransferase step 18 (r_0298), EC 2.5.1.87
   icosaprenyl diphosphate + isopentenyl diphosphate → diphosphate + henicosaprenyl diphosphate  (lipid particle)
   Genes: RER2 or SRT1
   Evidence: PMID 12702274

20. cis-prenyltransferase step 19 (r_0299), EC 2.5.1.87
   henicosaprenyl diphosphate + isopentenyl diphosphate → diphosphate + docosaprenyl diphosphate  (lipid particle)
   Genes: RER2 or SRT1
   Evidence: PMID 12702274

21. hydroxymethylglutaryl CoA synthase (r_0559), EC 2.3.3.10
   acetoacetyl-CoA + acetyl-CoA + H2O → 3-hydroxy-3-methylglutaryl-CoA + coenzyme A + H+  (cytoplasm)
   Genes: ERG13
   Note: alternative MetaNetX ID MNXR100660 (PR #220)

22. hydroxymethylglutaryl CoA reductase (r_0558), EC 1.1.1.34
   3-hydroxy-3-methylglutaryl-CoA + 2 H+ + 2 NADPH → (R)-mevalonate + coenzyme A + 2 NADP(+)  (cytoplasm)
   Genes: HMG2 or HMG1
   Note: alternative MetaNetX ID MNXR100659 (PR #220)

23. mevalonate kinase (atp) (r_0735), EC 2.7.1.36
   (R)-mevalonate + ATP → (R)-5-phosphomevalonic acid + ADP + H+  (cytoplasm)
   Genes: ERG12

24. phosphomevalonate kinase (r_0904), EC 2.7.4.2
   (R)-5-phosphomevalonic acid + ATP → (R)-5-diphosphomevalonic acid + ADP  (cytoplasm)
   Genes: ERG8

25. mevalonate pyrophoshate decarboxylase (r_0739), EC 4.1.1.33
   (R)-5-diphosphomevalonic acid + ATP → ADP + carbon dioxide + isopentenyl diphosphate + phosphate  (cytoplasm)
   Genes: MVD1

26. dimethylallyltranstransferase (r_0355), EC 2.5.1.1, 2.5.1.10
   isopentenyl diphosphate + prenyl diphosphate(3-) → diphosphate + geranyl diphosphate  (cytoplasm)
   Genes: ERG20

27. geranyltranstransferase (r_0462), EC 2.5.1.1, 2.5.1.10
   geranyl diphosphate + isopentenyl diphosphate → farnesyl diphosphate + diphosphate  (cytoplasm)
   Genes: ERG20

28. farnesyltranstransferase (r_0373), EC 2.5.1.-, 2.5.1.1, 2.5.1.10, 2.5.1.29
   farnesyl diphosphate + isopentenyl diphosphate → geranylgeranyl diphosphate + diphosphate  (cytoplasm)
   Genes: BTS1
   Evidence: PMID 7665600

29. isopentenyl-diphosphate D-isomerase (r_0667), EC 5.3.3.2
   isopentenyl diphosphate ⇌ prenyl diphosphate(3-)  (cytoplasm)
   Genes: IDI1

30. mevalonate kinase (ctp) (r_0736), EC 2.7.1.36
   (R)-mevalonate + CTP → (R)-5-phosphomevalonic acid + CDP + H+  (cytoplasm)
   Genes: ERG12

31. mevalonate kinase (gtp) (r_0737), EC 2.7.1.36
   (R)-mevalonate + GTP → (R)-5-phosphomevalonic acid + GDP + H+  (cytoplasm)
   Genes: ERG12

32. mevalonate kinase (UTP) (r_0738), EC 2.7.1.36
   (R)-mevalonate + UTP → (R)-5-phosphomevalonic acid + H+ + UDP  (cytoplasm)
   Genes: ERG12

33. hydroxymethylglutaryl CoA synthase (r_0560), EC 2.3.3.10
   acetoacetyl-CoA + acetyl-CoA + H2O → 3-hydroxy-3-methylglutaryl-CoA + coenzyme A + H+  (mitochondrion)
   Genes: ERG13

34. trans-pentaprenyltranstransferase (r_1047), EC 2.5.1.-
   isopentenyl diphosphate + pentaprenyl diphosphate → diphosphate + hexaprenyl diphosphate  (mitochondrion)
   Genes: COQ1
   Evidence: PMID 2198286

35. S-Adenosyl-L-methionine:protein-C-terminal-S-farnesyl-L-cysteine O-methyltransferase (r_4233), EC 2.1.1.100
   S-adenosyl-L-methionine + Protein C-terminal S-farnesyl-L-cysteine ⇌ S-adenosyl-L-homocysteine + Protein C-terminal S-farnesyl-L-cysteine methyl ester  (cytoplasm)
   Genes: STE14
   Note: added after new annotation (PR #142)

Genes: RAM1, RAM2, RER2, SRT1, ERG20, BTS1, HMG2, HMG1, ERG13, IDI1, ERG12, MVD1, ERG8, COQ1, STE14